One subsystem of A. niger genome-scale model (opencobra/cobratoolbox), a genome-scale metabolic model of an organism or community that the file does not name: 4 reactions.

- ATP + CoA + Ferulic acid => AMP + trans-feruloyl-CoA + Pyrophosphate in the cytoplasm. Ferulate:CoA ligase (AMP-forming) (EC 6.2.1.12), no gene assigned.
- trans-feruloyl-CoA + H2O <=> 4-hydroxy-3-methoxyphenyl-beta-hydroxypropionyl-CoA in the cytoplasm. trans-feruloyl-CoA hydratase (EC 4.2.1.101), no gene assigned.
- 4-hydroxy-3-methoxyphenyl-beta-hydroxypropionyl-CoA <=> Acetyl-CoA + Vanillin in the cytoplasm. vanillin synthase (EC 4.1.2.41), no gene assigned.
- H2O + NAD(+) + Vanillin <=> NADH + Vanillate in the cytoplasm. vanillin dehydrogenase (EC 1.2.1.67), no gene assigned.

Subsystem: Ferulic acid degradation